One subsystem of HOT1A3_Majority_nogap_model_SEED_model (wosnat/HOT1A3-model), a genome-scale metabolic model of an organism or community that the file does not name: 17 reactions and 18 genes.
The model file names no subsystems; reactions are grouped by the subsystem or pathway that their identifiers have in BiGG, VMH, KEGG or MetaCyc, so a group may be only a fragment of its pathway.

1. ATP:shikimate 3-phosphotransferase, EC 2.7.1.71
   ATP + Shikimate → ADP + H+ + 3-phosphoshikimate  (cytosol_0)
   Genes: ACZ81_RS09545 or ACZ81_RS01960

2. Phosphoenolpyruvate 3 phosphoshikimate 5 O 1 carboxyvinyl transferase, EC 2.5.1.19
   Phosphoenolpyruvate + 3-phosphoshikimate ⇌ Phosphate + 5-O--1-Carboxyvinyl-3-phosphoshikimate  (cytosol_0)
   Genes: ACZ81_RS10680

3. 5 O 1 Carboxyvinyl 3 phosphoshikimate phosphate lyase chorismate forming, EC 4.2.3.5
   5-O--1-Carboxyvinyl-3-phosphoshikimate → Phosphate + Chorismate  (cytosol_0)
   Genes: ACZ81_RS05865

4. Chorismate pyruvate-lyase (amino-accepting), EC 4.1.3.27
   L-Glutamine + Chorismate → Pyruvate + L-Glutamate + H+ + Anthranilate  (cytosol_0)
   Genes: ACZ81_RS06915 or ACZ81_RS06910

5. N 5 Phospho D ribosylanthranilate pyrophosphate phosphoribosyl transferase, EC 2.4.2.18
   Anthranilate + PRPP → PPi + H+ + N-5-phosphoribosyl-anthranilate  (cytosol_0)
   Genes: ACZ81_RS06905 or ACZ81_RS03130

6. N-(5-Phospho-beta-D-ribosyl)anthranilate ketol-isomerase, EC 5.3.1.24
   N-5-phosphoribosyl-anthranilate ⇌ 1-(2-carboxyphenylamino)-1-deoxyribulose 5-phosphate  (cytosol_0)
   Genes: ACZ81_RS06900

7. 1 2 Carboxyphenylamino 1 deoxy D ribulose 5 phosphate carboxy lyasecyclizing, EC 4.1.1.48
   H+ + 1-(2-carboxyphenylamino)-1-deoxyribulose 5-phosphate → H2O + CO2 + Indoleglycerol phosphate  (cytosol_0)
   Genes: ACZ81_RS06900

8. 1S 2R 1 C indol 3 ylglycerol 3 phosphate D glyceraldehyde 3 phosphate lyase, EC 4.1.2.8, 4.2.1.20
   Indoleglycerol phosphate ⇌ Glyceraldehyde3-phosphate + indol  (cytosol_0)
   Genes: ACZ81_RS06890 or ACZ81_RS06895

9. L serine hydro lyase adding indole L tryptophan forming, EC 4.2.1.122, 4.2.1.20
   L-Serine + indol → H2O + L-Tryptophan  (cytosol_0)
   Genes: ACZ81_RS06895 or ACZ81_RS06890

10. Chorismate pyruvatemutase, EC 5.4.99.5
   Chorismate → Prephenate  (cytosol_0)
   Genes: ACZ81_RS06290

11. Prephenate:NAD+ oxidoreductase(decarboxylating), EC 1.3.1.12
   NAD + Prephenate → NADH + CO2 + p-hydroxyphenylpyruvate  (cytosol_0)
   Genes: ACZ81_RS06290

12. prephenate hydro lyase decarboxylating phenylpyruvate forming, EC 4.2.1.51, 4.2.1.91
   H+ + Prephenate → H2O + CO2 + Phenylpyruvate  (cytosol_0)
   Genes: ACZ81_RS06320

13. chorismate pyruvate lyase amino accepting anthranilate forming, EC 4.1.3.27
   NH3 + Chorismate → H2O + Pyruvate + H+ + Anthranilate  (cytosol_0)
   Genes: ACZ81_RS06910

14. Shikimate NADP plus 3 oxidoreductase, EC 1.1.1.25, 1.1.1.282
   NADP + Shikimate ⇌ NADPH + H+ + 3-Dehydroshikimate  (cytosol_0)
   Genes: ACZ81_RS00145

15. Phosphoenolpyruvate D erythrose 4 phosphate C 1 carboxyvinyltransferase phosphate hydrolysing 2 carboxy 2 oxoethyl forming, EC 2.5.1.54, 4.1.2.15
   H2O + Phosphoenolpyruvate + D-Erythrose4-phosphate → Phosphate + DAHP  (cytosol_0)
   Genes: ACZ81_RS06705 or ACZ81_RS06285

16. 2 Dehydro 3 deoxy D arabino heptonate 7 phosphate phosphate lyase cyclyzing, EC 4.2.3.4
   DAHP → Phosphate + 5-Dehydroquinate  (cytosol_0)
   Genes: ACZ81_RS01955

17. 3-Dehydroquinate hydro-lyase, EC 4.2.1.10
   5-Dehydroquinate → H2O + 3-Dehydroshikimate  (cytosol_0)
   Genes: ACZ81_RS19110

Subsystem: Phenylalanine, tyrosine and tryptophan biosynthesis